Pathway: Fatty acid biosynthesis - Polynucleobacter sp. SHI8
KEGG pathway poln00061
Organism: Polynucleobacter sp. SHI8 (Prokaryotes > Bacteria > Betaproteobacteria > Polynucleobacter)
The steps and any description are KEGG's general ones. This genome's genes are matched to them by orthology.
Only part of this genome's gene assignments is listed here.
Class: Metabolism > Lipid metabolism

## Fatty acid biosynthesis, elongation (module M00083, complete in this genome)
1. Acetyl-[acyl-carrier protein] + Malonyl-[acyl-carrier protein] => Acetoacetyl-[acp]. Acetyl-[acyl-carrier protein] + Malonyl-[acyl-carrier protein] <=> Acetoacetyl-[acp] + CO2 + Acyl-carrier protein (R04355, EC 2.3.1.179). Catalysed by 3-oxoacyl-[acyl-carrier-protein] synthase II: fabF (PSHI8_14420).
2. Acetoacetyl-[acp] <=> (3R)-3-Hydroxybutanoyl-[acyl-carrier protein]. (3R)-3-Hydroxybutanoyl-[acyl-carrier protein] + NADP+ <=> Acetoacetyl-[acp] + NADPH + H+ (R04533, EC 1.1.1.100). Catalysed by 3-oxoacyl-[acyl-carrier protein] reductase: PSHI8_02790, PSHI8_10950.
3. (3R)-3-Hydroxybutanoyl-[acyl-carrier protein] <=> But-2-enoyl-[acyl-carrier protein]. (3R)-3-Hydroxybutanoyl-[acyl-carrier protein] <=> But-2-enoyl-[acyl-carrier protein] + H2O (R04428, EC 4.2.1.59). Catalysed by 3-hydroxyacyl-[acyl-carrier-protein] dehydratase: fabZ (PSHI8_12420).
4. But-2-enoyl-[acyl-carrier protein] <=> Butyryl-[acp]. Reaction R04429 or R04430.
5. Butyryl-[acp] + Malonyl-[acyl-carrier protein] => 3-Oxohexanoyl-[acp]. Butyryl-[acp] + Malonyl-[acyl-carrier protein] <=> 3-Oxohexanoyl-[acp] + CO2 + Acyl-carrier protein (R04952, EC 2.3.1.179). Catalysed by 3-oxoacyl-[acyl-carrier-protein] synthase II: fabF.
6. 3-Oxohexanoyl-[acp] <=> (3R)-3-Hydroxyhexanoyl-[acyl-carrier protein]. (3R)-3-Hydroxyhexanoyl-[acyl-carrier protein] + NADP+ <=> 3-Oxohexanoyl-[acp] + NADPH + H+ (R04953, EC 1.1.1.100). Catalysed by 3-oxoacyl-[acyl-carrier protein] reductase: PSHI8_02790, PSHI8_10950.
7. (3R)-3-Hydroxyhexanoyl-[acyl-carrier protein] <=> trans-Hex-2-enoyl-[acp]. (3R)-3-Hydroxyhexanoyl-[acyl-carrier protein] <=> trans-Hex-2-enoyl-[acp] + H2O (R04954, EC 4.2.1.59). Catalysed by 3-hydroxyacyl-[acyl-carrier-protein] dehydratase: fabZ.
8. trans-Hex-2-enoyl-[acp] <=> Hexanoyl-[acp]. Reaction R04955 or R04956.
9. Hexanoyl-[acp] + Malonyl-[acyl-carrier protein] => 3-Oxooctanoyl-[acp]. Hexanoyl-[acp] + Malonyl-[acyl-carrier protein] <=> 3-Oxooctanoyl-[acp] + CO2 + Acyl-carrier protein (R04957, EC 2.3.1.179). Catalysed by 3-oxoacyl-[acyl-carrier-protein] synthase II: fabF.
10. 3-Oxooctanoyl-[acp] <=> (3R)-3-Hydroxyoctanoyl-[acyl-carrier protein]. (3R)-3-Hydroxyoctanoyl-[acyl-carrier protein] + NADP+ <=> 3-Oxooctanoyl-[acp] + NADPH + H+ (R04536, EC 1.1.1.100). Catalysed by 3-oxoacyl-[acyl-carrier protein] reductase: PSHI8_02790, PSHI8_10950.
11. (3R)-3-Hydroxyoctanoyl-[acyl-carrier protein] <=> trans-Oct-2-enoyl-[acp]. (3R)-3-Hydroxyoctanoyl-[acyl-carrier protein] <=> trans-Oct-2-enoyl-[acp] + H2O (R04537, EC 4.2.1.59). Catalysed by 3-hydroxyacyl-[acyl-carrier-protein] dehydratase: fabZ.
12. trans-Oct-2-enoyl-[acp] <=> Octanoyl-[acp]. Reaction R04958 or R04959.
13. Octanoyl-[acp] + Malonyl-[acyl-carrier protein] => 3-Oxodecanoyl-[acp]. Octanoyl-[acp] + Malonyl-[acyl-carrier protein] <=> 3-Oxodecanoyl-[acp] + CO2 + Acyl-carrier protein (R04960, EC 2.3.1.179). Catalysed by 3-oxoacyl-[acyl-carrier-protein] synthase II: fabF.
14. 3-Oxodecanoyl-[acp] <=> (3R)-3-Hydroxydecanoyl-[acyl-carrier protein]. (3R)-3-Hydroxydecanoyl-[acyl-carrier protein] + NADP+ <=> 3-Oxodecanoyl-[acp] + NADPH (R04534, EC 1.1.1.100). Catalysed by 3-oxoacyl-[acyl-carrier protein] reductase: PSHI8_02790, PSHI8_10950.
15. (3R)-3-Hydroxydecanoyl-[acyl-carrier protein] <=> trans-Dec-2-enoyl-[acp]. (3R)-3-Hydroxydecanoyl-[acyl-carrier protein] <=> trans-Dec-2-enoyl-[acp] + H2O (R04535, EC 4.2.1.59). Catalysed by 3-hydroxyacyl-[acyl-carrier-protein] dehydratase: fabZ.
16. trans-Dec-2-enoyl-[acp] <=> Decanoyl-[acp]. Reaction R04961 or R04962.
17. Decanoyl-[acp] + Malonyl-[acyl-carrier protein] => 3-Oxododecanoyl-[acp]. Decanoyl-[acp] + Malonyl-[acyl-carrier protein] <=> 3-Oxododecanoyl-[acp] + CO2 + Acyl-carrier protein (R04963, EC 2.3.1.179). Catalysed by 3-oxoacyl-[acyl-carrier-protein] synthase II: fabF.
18. 3-Oxododecanoyl-[acp] <=> (3R)-3-Hydroxydodecanoyl-[acyl-carrier protein]. (3R)-3-Hydroxydodecanoyl-[acyl-carrier protein] + NADP+ <=> 3-Oxododecanoyl-[acp] + NADPH + H+ (R04964, EC 1.1.1.100). Catalysed by 3-oxoacyl-[acyl-carrier protein] reductase: PSHI8_02790, PSHI8_10950.
19. (3R)-3-Hydroxydodecanoyl-[acyl-carrier protein] <=> trans-Dodec-2-enoyl-[acp]. (3R)-3-Hydroxydodecanoyl-[acyl-carrier protein] <=> trans-Dodec-2-enoyl-[acp] + H2O (R04965, EC 4.2.1.59). Catalysed by 3-hydroxyacyl-[acyl-carrier-protein] dehydratase: fabZ.
20. trans-Dodec-2-enoyl-[acp] <=> Dodecanoyl-[acyl-carrier protein]. Reaction R04724 or R04725.
21. Dodecanoyl-[acyl-carrier protein] + Malonyl-[acyl-carrier protein] => 3-Oxotetradecanoyl-[acp]. Dodecanoyl-[acyl-carrier protein] + Malonyl-[acyl-carrier protein] <=> 3-Oxotetradecanoyl-[acp] + CO2 + Acyl-carrier protein (R04726, EC 2.3.1.179). Catalysed by 3-oxoacyl-[acyl-carrier-protein] synthase II: fabF.
22. 3-Oxotetradecanoyl-[acp] <=> (3R)-3-Hydroxytetradecanoyl-[acyl-carrier protein]. (3R)-3-Hydroxytetradecanoyl-[acyl-carrier protein] + NADP+ <=> 3-Oxotetradecanoyl-[acp] + NADPH + H+ (R04566, EC 1.1.1.100). Catalysed by 3-oxoacyl-[acyl-carrier protein] reductase: PSHI8_02790, PSHI8_10950.
23. (3R)-3-Hydroxytetradecanoyl-[acyl-carrier protein] <=> trans-Tetradec-2-enoyl-[acp]. (3R)-3-Hydroxytetradecanoyl-[acyl-carrier protein] <=> trans-Tetradec-2-enoyl-[acp] + H2O (R04568, EC 4.2.1.59). Catalysed by 3-hydroxyacyl-[acyl-carrier-protein] dehydratase: fabZ.
24. trans-Tetradec-2-enoyl-[acp] <=> Tetradecanoyl-[acp]. Reaction R04966 or R04967.
25. Tetradecanoyl-[acp] + Malonyl-[acyl-carrier protein] => 3-Oxohexadecanoyl-[acp]. Tetradecanoyl-[acp] + Malonyl-[acyl-carrier protein] <=> 3-Oxohexadecanoyl-[acp] + CO2 + Acyl-carrier protein (R04968, EC 2.3.1.179). Catalysed by 3-oxoacyl-[acyl-carrier-protein] synthase II: fabF.
26. 3-Oxohexadecanoyl-[acp] <=> (3R)-3-Hydroxypalmitoyl-[acyl-carrier protein]. (3R)-3-Hydroxypalmitoyl-[acyl-carrier protein] + NADP+ <=> 3-Oxohexadecanoyl-[acp] + NADPH + H+ (R04543, EC 1.1.1.100). Catalysed by 3-oxoacyl-[acyl-carrier protein] reductase: PSHI8_02790, PSHI8_10950.
27. (3R)-3-Hydroxypalmitoyl-[acyl-carrier protein] <=> trans-Hexadec-2-enoyl-[acp]. (3R)-3-Hydroxypalmitoyl-[acyl-carrier protein] <=> trans-Hexadec-2-enoyl-[acp] + H2O (R04544, EC 4.2.1.59). Catalysed by 3-hydroxyacyl-[acyl-carrier-protein] dehydratase: fabZ.
28. trans-Hexadec-2-enoyl-[acp] <=> Hexadecanoyl-[acp]. Reaction R04969 or R04970.

## Fatty acid biosynthesis, initiation (module M00082, partly present)
1. Acetyl-CoA <=> Malonyl-CoA. ATP + Acetyl-CoA + HCO3- <=> ADP + Orthophosphate + Malonyl-CoA (R00742, EC 6.4.1.2). Catalysed by acetyl-CoA carboxylase, biotin carboxylase subunit: accC (PSHI8_02240); acetyl-CoA carboxylase carboxyl transferase subunit beta: accD (PSHI8_12730); acetyl-CoA carboxylase biotin carboxyl carrier protein: accB (PSHI8_02250).
2. Malonyl-CoA => Malonyl-[acyl-carrier protein]. Malonyl-CoA + Acyl-carrier protein <=> CoA + Malonyl-[acyl-carrier protein] (R01626, EC 2.3.1.39). Catalysed by [acyl-carrier-protein] S-malonyltransferase: fabD-1 (PSHI8_14450).
3. From the substrate of step 1: Acetyl-CoA => Acetyl-[acyl-carrier protein]. Reaction R01624.
4. Acetyl-[acyl-carrier protein] + Malonyl-[acyl-carrier protein] => Acetoacetyl-[acp]. Reaction R04355 (fabF), as in step 1 of module M00083.
- Alternative to steps 3-4: Acetyl-CoA + Malonyl-[acyl-carrier protein] => Acetoacetyl-[acp]. Acetyl-CoA + Malonyl-[acyl-carrier protein] <=> Acetoacetyl-[acp] + CoA + CO2 (R10707, EC 2.3.1.180). Catalysed by 3-oxoacyl-[acyl-carrier-protein] synthase III: fabH (PSHI8_14460).

## Further reactions
- Hexadecanoic acid => Palmitoyl-CoA. ATP + Hexadecanoic acid + CoA <=> AMP + Palmitoyl-CoA + Diphosphate (R01280, EC 6.2.1.3). Catalysed by long-chain-fatty-acid---CoA ligase: fadD (PSHI8_16350).
- Acyl-[acyl-carrier protein] + Malonyl-[acyl-carrier protein] => 3-Oxoacyl-[acyl-carrier protein]. Acyl-[acyl-carrier protein] + Malonyl-[acyl-carrier protein] <=> 3-Oxoacyl-[acyl-carrier protein] + CO2 + Acyl-carrier protein (R02768, EC 2.3.1.179). Catalysed by 3-oxoacyl-[acyl-carrier-protein] synthase II: fabF.
- 3-Oxoacyl-[acyl-carrier protein] <=> (3R)-3-Hydroxyacyl-[acyl-carrier protein]. (3R)-3-Hydroxyacyl-[acyl-carrier protein] + NADP+ <=> 3-Oxoacyl-[acyl-carrier protein] + NADPH + H+ (R02767, EC 1.1.1.100). Catalysed by 3-oxoacyl-[acyl-carrier protein] reductase: PSHI8_02790, PSHI8_10950.
- (3R)-3-Hydroxyacyl-[acyl-carrier protein] <=> trans-2,3-Dehydroacyl-[acyl-carrier protein]. (3R)-3-Hydroxyacyl-[acyl-carrier protein] <=> trans-2,3-Dehydroacyl-[acyl-carrier protein] + H2O (R10208, EC 4.2.1.59). Catalysed by 3-hydroxyacyl-[acyl-carrier-protein] dehydratase: fabZ.
- Hexadecanoyl-[acp] + Malonyl-[acyl-carrier protein] => 3-Oxostearoyl-[acp]. Hexadecanoyl-[acp] + Malonyl-[acyl-carrier protein] <=> 3-Oxostearoyl-[acp] + Acyl-carrier protein + CO2 (R07762, EC 2.3.1.179). Catalysed by 3-oxoacyl-[acyl-carrier-protein] synthase II: fabF.
- 3-Oxostearoyl-[acp] <=> (3R)-3-Hydroxyoctadecanoyl-[acyl-carrier protein]. 3-Oxostearoyl-[acp] + NADPH + H+ <=> (3R)-3-Hydroxyoctadecanoyl-[acyl-carrier protein] + NADP+ (R07763, EC 1.1.1.100). Catalysed by 3-oxoacyl-[acyl-carrier protein] reductase: PSHI8_02790, PSHI8_10950.
- (3R)-3-Hydroxyoctadecanoyl-[acyl-carrier protein] <=> (2E)-Octadecenoyl-[acp]. (3R)-3-Hydroxyoctadecanoyl-[acyl-carrier protein] <=> (2E)-Octadecenoyl-[acp] + H2O (R07764, EC 2.3.1.-, 4.2.1.-). Catalysed by 3-hydroxyacyl-[acyl-carrier-protein] dehydratase: fabZ.
- Long-chain fatty acid => Long-chain acyl-CoA. ATP + Long-chain fatty acid + CoA <=> AMP + Diphosphate + Long-chain acyl-CoA (R00390, EC 6.2.1.3). Catalysed by long-chain-fatty-acid---CoA ligase: fadD.

## Modules complete in this genome
- beta-Oxidation, acyl-CoA synthesis (M00086)
- Fatty acid biosynthesis, elongation (M00083)
